blankName (saracardoso/Metabolic_Models): Glycosphingolipid biosynthesis-ganglio series
Organism: Homo sapiens
32 reactions and 24 genes.

reaction | equation | compartment | EC | gene rule | PMID
MAR00815 | LacCer pool + UDP-N-acetyl-D-galactosamine → GA2 + H+ + UDP | cytosol | 2.4.1.92 | B4GALNT1 | -
MAR00816 | GA2 + UDP-galactose → GA1 + H+ + UDP | cytosol | 2.4.1.62 | B3GALT4 | -
MAR00817 | CMP-N-acetylneuraminate + GA1 → CMP + GM1b + H+ | cytosol | 2.4.99.4 | ST3GAL1 or ST3GAL4 or ST3GAL2 | - Closed in the default model.
MAR00822 | CMP-N-acetylneuraminate + GM1b → CMP + GD1c + H+ | cytosol | 2.4.99.- | ST8SIA5 | - Closed in the default model.
MAR00823 | CMP-N-acetylneuraminate + GM1b → CMP + GD1a + H+ | cytosol | 2.4.99.-, 2.4.99.7 | ST6GALNAC5 or ST6GALNAC4 or ST6GALNAC6 or ST6GALNAC3 | - Closed in the default model.
MAR00838 | GD1a + H2O → GM1 + N-acetylneuraminate | cytosol | 3.2.1.18 | NEU2 or NEU3 or NEU4 or NEU1 | - Closed in the default model.
MAR00830 | GM1 + H2O → galactose + GM2 | cytosol | 3.2.1.23 | LCT and GLB1L and GLB1 and TMPPE | -
MAR00828 | GM2 + H2O → GM3 + N-acetylgalactosamine | cytosol | 3.2.1.52 | HEXB or HEXD or HEXA | -
MAR00825 | GM3 + H2O → LacCer pool + N-acetylneuraminate | cytosol | 3.2.1.18 | NEU2 or NEU3 or NEU4 or NEU1 | - Closed in the default model.
MAR00824 | CMP-N-acetylneuraminate + LacCer pool → CMP + GM3 + H+ | cytosol | 2.4.99.9 | ST3GAL5 | - Closed in the default model.
MAR00827 | GM3 + UDP-N-acetyl-D-galactosamine → GM2 + H+ + UDP | cytosol | 2.4.1.92 | B4GALNT1 | -
MAR00829 | GM2 + UDP-galactose → GM1 + H+ + UDP | cytosol | 2.4.1.62 | B3GALT4 | -
MAR00837 | CMP-N-acetylneuraminate + GM1 → CMP + GD1a + H+ | cytosol | 2.4.99.4 | ST3GAL1 or ST3GAL4 or ST3GAL2 | - Closed in the default model.
MAR00839 | CMP-N-acetylneuraminate + GD1a → CMP + GT1a + H+ | cytosol | 2.4.99.- | ST8SIA5 | - Closed in the default model.
MAR00854 | CMP-N-acetylneuraminate + GT1a → CMP + GQ1b + H+ | cytosol | 2.4.99.8 | ST8SIA1 | - Closed in the default model.
MAR00847 | GQ1b + H2O → GT1b + N-acetylneuraminate | cytosol | 3.2.1.18 | NEU2 or NEU3 or NEU4 or NEU1 | -
MAR00845 | GT1b + H2O → GD1b + N-acetylneuraminate | cytosol | 3.2.1.18 | NEU2 or NEU3 or NEU4 or NEU1 | - Closed in the default model.
MAR00844 | CMP-N-acetylneuraminate + GD1b → CMP + GT1b + H+ | cytosol | 2.4.99.4 | ST3GAL1 or ST3GAL4 or ST3GAL2 | - Closed in the default model.
MAR00846 | CMP-N-acetylneuraminate + GT1b → CMP + GQ1b + H+ | cytosol | 2.4.99.- | ST8SIA5 | - Closed in the default model.
MAR00848 | CMP-N-acetylneuraminate + GT1b → CMP + GQ1balpha + H+ | cytosol | 2.4.99.- | ST6GALNAC6 | -
MAR00853 | CMP-N-acetylneuraminate + GD1a → CMP + GT1b + H+ | cytosol | 2.4.99.8 | ST8SIA1 | - Closed in the default model.
MAR00852 | CMP-N-acetylneuraminate + GM1 → CMP + GD1b + H+ | cytosol | 2.4.99.8 | ST8SIA1 | - Closed in the default model.
MAR00850 | GM2 + H2O → GA2 + N-acetylneuraminate | cytosol | 3.2.1.18 | NEU2 or NEU3 or NEU4 or NEU1 | - Closed in the default model.
MAR00821 | GA2 + H2O → LacCer pool + N-acetylgalactosamine | cytosol | 3.2.1.52 | HEXB or HEXD or HEXA | -
MAR00849 | CMP-N-acetylneuraminate + GA2 → CMP + GM2 + H+ | cytosol | 2.4.99.9 | ST6GALNAC2 or ST3GAL5 | - Closed in the default model.
MAR00851 | CMP-N-acetylneuraminate + GM2 → CMP + GD2 + H+ | cytosol | 2.4.99.8 | ST8SIA1 | - Closed in the default model.
MAR00843 | GD2 + UDP-galactose → GD1b + H+ + UDP | cytosol | 2.4.1.62 | B3GALT4 | -
MAR00841 | CMP-N-acetylneuraminate + GM3 → CMP + GD3 + H+ | cytosol | 2.4.99.8 | ST8SIA1 | - Closed in the default model.
MAR00842 | GD3 + UDP-N-acetyl-D-galactosamine → GD2 + H+ + UDP | cytosol | 2.4.1.92 | B4GALNT1 | -
MAR00855 | CMP-N-acetylneuraminate + GD3 → CMP + GT3 + H+ | cytosol | 2.4.99.8, 2.4.99.- | ST8SIA5 or ST8SIA1 | - Closed in the default model.
MAR00819 | GA1 + H2O → GA2 + galactose | cytosol | 3.2.1.23 | LCT and GLB1L and GLB1 and TMPPE | -
MAR00820 | CMP-N-acetylneuraminate + GA1 → CMP + GM1 + H+ | cytosol | 2.4.99.9 | ST3GAL5 | - Closed in the default model.

Genes: B4GALNT1, B3GALT4, ST3GAL1, ST3GAL4, ST3GAL2, LCT, GLB1L, GLB1, TMPPE, ST3GAL5, HEXB, HEXD, HEXA, ST8SIA5, ST6GALNAC5, ST6GALNAC4, ST6GALNAC6, ST6GALNAC3, NEU2, NEU3, NEU4, NEU1, ST8SIA1, ST6GALNAC2